Valine, leucine and isoleucine degradation in Mycoplasmoides pneumoniae
Subsystem of 2104.464 (emmamglass/PATHGENN), a genome-scale metabolic model of Mycoplasmoides pneumoniae. It holds 3 reactions and 1 gene.
The model file names no subsystems; reactions are grouped by the subsystem or pathway that their identifiers have in BiGG, VMH, KEGG or MetaCyc, so a group may be only a fragment of its pathway.
The model names genes by KEGG entries, such as dex:HWD60_13890. These are probably homologs, not this organism's own genes.

1. (S)-3-Hydroxyisobutyryl-CoA hydro-lyase (rxn02949_c), EC 4.2.1.17
   Methacrylyl-CoA + H2O <-> (S)-3-Hydroxyisobutyryl-CoA  (cytosol)
   Genes: dex:HWD60_13890

2. Enoyl-Coa Hydratase, 3-Hydroxyisovaleryl-Coa Forming (rxn35541_c), EC 4.2.1.17
   Dimethylacryloyl-CoA + H2O <-> 3-Hydroxyisovaleryl-CoA  (cytosol)
   Genes: dex:HWD60_13890

3. Unsaturated Acyl-Coa Hydratase (rxn37861_c), EC 4.2.1.17
   2-methyl-3-hydroxy-butyryl-CoA <-> Tiglyl-CoA + H2O  (cytosol)
   Genes: dex:HWD60_13890